One subsystem of Hyphomicrobium-nitrativorans (paromita98/RECONSTRUCTION-OF-GENOME-SCALE-METABOLIC-MODEL), a genome-scale metabolic model of Hyphomicrobium nitrativorans: 3 reactions and 2 genes.

reaction | equation | compartment | EC | gene rule | PMID
L-glutamine:D-fructose-6-phosphate isomerase (deaminating) | L-Glutamine + D-fructose-6-phosphate ⇌ L-Glutamate + D-Glucosamine phosphate | cytosol | 2.6.1.16, 5.3.1.19 | NC_022997_1_2139042_2140859 | -
L-glutamine:D-fructose-6-phosphate isomerase (deaminating) | L-Glutamine + 6-O-phosphonato-beta-D-fructofuranose ⇌ L-Glutamate + D-Glucosamine phosphate | cytosol | 2.6.1.16, 5.3.1.19 | NC_022997_1_2139042_2140859 | -
D-Glucosamine 1-phosphate 1,6-phosphomutase | D-Glucosamine1-phosphate ⇌ D-Glucosamine phosphate | cytosol | 5.4.2.10 | NC_022997_1_1773249_1774514 | -

Subsystem: CMP-legionaminate biosynthesis I